Path2Models BMID000000141275: Bisphenol degradation
Organism: Mycoplasma penetrans (strain HF-2)
1 reaction and 2 genes.
The model assigns no subsystems; reactions are grouped by the KEGG pathway of their KEGG reaction, so a group may be only a fragment of its pathway. Arrows are two-way because the pipeline did not curate directions.

1. R06891 (MNXR16972_i), EC 1.1.1.-
   H(+) + NADH(2-) + 4'-hydroxyacetophenone ⇌ 4-(1-hydroxyethyl)phenol + NAD(+)  (intracellular)
   Genes: MYPE6210 or MYPE6900
   KEGG R06891